Benzoxazinoid biosynthesis in Toxoplasma gondii ME49
Subsystem of Model Exported from COBRA Toolbox (BioSystemsUM/merlinv4_paper), a genome-scale metabolic model of Toxoplasma gondii ME49. It holds 5 reactions and 4 genes.

- Indoleglycerol phosphate ⇌ D-Glyceraldehyde 3-phosphate + Indole in the unknownCompartment1. (1S,2R)-1-C-(indol-3-yl)glycerol 3-phosphate D-glyceraldehyde-3-phosphate-lyase, encoded by TGME49_259180 or TGME49_278910 or TGME49_325200. Included by getKEGGModelForOrganism (using HMMs)
- Oxygen + Indole + [Reduced NADPH---hemoprotein reductase] ⇌ H2O + [Oxidized NADPH---hemoprotein reductase] + Indolin-2-one in the unknownCompartment1. indole,[reduced NADPH---hemoprotein reductase]:oxygen oxidoreductase (2-hydroxylating), encoded by TGME49_315770. Included by getKEGGModelForOrganism (using HMMs)
- Oxygen + [Reduced NADPH---hemoprotein reductase] + Indolin-2-one ⇌ H2O + [Oxidized NADPH---hemoprotein reductase] + 3-Hydroxyindolin-2-one in the unknownCompartment1. indolin-2-one,[reduced NADPH---hemoprotein reductase]:oxygen oxidoreductase (3-hydroxylating), encoded by TGME49_315770. Included by getKEGGModelForOrganism (using HMMs)
- Oxygen + [Reduced NADPH---hemoprotein reductase] + 3-Hydroxyindolin-2-one ⇌ H2O + [Oxidized NADPH---hemoprotein reductase] + HBOA in the unknownCompartment1. 3-hydroxyindolin-2-one,[reduced NADPH---hemoprotein reductase]:oxygen oxidoreductase (2-hydroxy-2H-1,4-benzoxazin-3(4H)-one-forming), encoded by TGME49_315770. Included by getKEGGModelForOrganism (using HMMs)
- Oxygen + [Reduced NADPH---hemoprotein reductase] + HBOA ⇌ H2O + [Oxidized NADPH---hemoprotein reductase] + DIBOA in the unknownCompartment1. 2-hydroxy-2H-1,4-benzoxazin-3(4H)-one,[reduced NADPH---hemoprotein reductase]:oxygen oxidoreductase (N-hydroxylating), encoded by TGME49_315770. Included by getKEGGModelForOrganism (using HMMs)

Genes: TGME49_259180, TGME49_278910, TGME49_325200, TGME49_315770